AGORA2 Blautia nov ERR2230075: Histidine metabolism
Organism: Blautia nov ERR2230075
11 reactions and 11 genes.

1. ATP phosphoribosyltransferase, EC 2.4.2.17
   ATP + 5-Phospho-alpha-D-ribose 1-diphosphate -> Diphosphate + 1-(5-Phosphoribosyl)-ATP  (cytosol)
   Genes: ERR2230075.contigs.RAST.CDS.2520 or (ERR2230075.contigs.RAST.CDS.2519 and unknown gene)
   MetaNetX MNXR68424

2. phosphoribosyl-ATP pyrophosphatase, EC 3.6.1.31
   Water + 1-(5-Phosphoribosyl)-ATP -> proton + Diphosphate + 1-(5-Phosphoribosyl)-AMP  (cytosol)
   Genes: ERR2230075.contigs.RAST.CDS.2523 and ERR2230075.contigs.RAST.CDS.2523
   MetaNetX MNXR4426

3. phosphoribosyl-AMP cyclohydrolase, EC 3.5.4.19
   Water + 1-(5-Phosphoribosyl)-AMP -> 1-(5-Phosphoribosyl)-5-[(5-phosphoribosylamino)methylideneamino]imidazole-4-carboxamide  (cytosol)
   Genes: ERR2230075.contigs.RAST.CDS.2523 and ERR2230075.contigs.RAST.CDS.2523
   MetaNetX MNXR4424

4. 1-(5-phosphoribosyl)-5-[(5-phosphoribosylamino)methylideneamino)imidazole-4-carboxamide isomerase, EC 5.3.1.16
   1-(5-Phosphoribosyl)-5-[(5-phosphoribosylamino)methylideneamino]imidazole-4-carboxamide <-> 5-[(5-phospho-1-deoxyribulos-1-ylamino)methylideneamino]-1-(5-phosphoribosyl)imidazole-4-carboxamide  (cytosol)
   Genes: ERR2230075.contigs.RAST.CDS.3744 or ERR2230075.contigs.RAST.CDS.2523
   MetaNetX MNXR4439

5. Imidazole-glycerol-3-phosphate synthase, EC 2.4.2.-
   L-glutamine + 5-[(5-phospho-1-deoxyribulos-1-ylamino)methylideneamino]-1-(5-phosphoribosyl)imidazole-4-carboxamide -> 5-Amino-1-(5-Phospho-D-ribosyl)imidazole-4-carboxamide + D-erythro-1-(Imidazol-4-yl)glycerol 3-phosphate + L-glutamate + proton  (cytosol)
   Genes: ERR2230075.contigs.RAST.CDS.343 and ERR2230075.contigs.RAST.CDS.342
   MetaNetX MNXR31741

6. imidazoleglycerol-phosphate dehydratase, EC 4.2.1.19
   D-erythro-1-(Imidazol-4-yl)glycerol 3-phosphate -> Water + 3-(Imidazol-4-yl)-2-oxopropyl phosphate  (cytosol)
   Genes: ERR2230075.contigs.RAST.CDS.2522
   MetaNetX MNXR3090

7. Histidinol-phosphate aminotransferase (EC 2.6.1.9)
   2-Oxoglutarate + L-Histidinol phosphate <-> L-glutamate + 3-(Imidazol-4-yl)-2-oxopropyl phosphate  (cytosol)
   Genes: ERR2230075.contigs.RAST.CDS.3796 and unknown gene
   MetaNetX MNXR31722

8. histidinol-phosphatase, EC 3.1.3.15
   Water + L-Histidinol phosphate -> L-Histidinol + hydrogenphosphate  (cytosol)
   Genes: ERR2230075.contigs.RAST.CDS.3239
   MetaNetX MNXR2969

9. L-histidinol:NAD+ oxidoreductase
   L-Histidinol + Nicotinamide adenine dinucleotide <-> proton + L-Histidinal + Nicotinamide adenine dinucleotide - reduced  (cytosol)
   Genes: ERR2230075.contigs.RAST.CDS.2521
   MetaNetX MNXR58251

10. L-histidinal:NAD+ oxidoreductase
   Water + L-Histidinal + Nicotinamide adenine dinucleotide -> 2 proton + L-histidine + Nicotinamide adenine dinucleotide - reduced  (cytosol)
   Genes: ERR2230075.contigs.RAST.CDS.2521
   MetaNetX MNXR59227

11. Imidazole Acetaldeyde Dehydrogenase, EC 1.2.1.3
   Water + imidazole-4-acetaldehyde + Nicotinamide adenine dinucleotide -> 2 proton + imidazol-4-ylacetate + Nicotinamide adenine dinucleotide - reduced  (cytosol)
   Genes: ERR2230075.contigs.RAST.CDS.584
   Rhea 31062; KEGG R04065; MetaNetX MNXR95745

Genes: ERR2230075.contigs.RAST.CDS.2520, ERR2230075.contigs.RAST.CDS.2519, ERR2230075.contigs.RAST.CDS.2521, ERR2230075.contigs.RAST.CDS.3239, ERR2230075.contigs.RAST.CDS.3796, ERR2230075.contigs.RAST.CDS.343, ERR2230075.contigs.RAST.CDS.342, ERR2230075.contigs.RAST.CDS.2522, ERR2230075.contigs.RAST.CDS.584, ERR2230075.contigs.RAST.CDS.2523, ERR2230075.contigs.RAST.CDS.3744